# Cardiolipin Biosynthesis CL(13:0/a-17:0/23:0/i-24:0) (SMP0196823)

Organism: Homo sapiens
Category: Metabolite Pathway / Metabolic

## Summary
Cardiolipin (CL) is an important component of the inner mitochondrial membrane where it constitutes about 20% of the total lipid composition. It is essential for the optimal function of numerous enzymes that are involved in mitochondrial energy metabolism (Wikipedia). Cardiolipin biosynthesis occurs mainly in the mitochondria, but there also exists an alternative synthesis route for CDP-diacylglycerol that takes place in the endoplasmic reticulum. This second route may supplement this pathway. All membrane-localized enzymes are coloured dark green in the image. First, dihydroxyacetone phosphate (or glycerone phosphate) from glycolysis is used by the cytosolic enzyme glycerol-3-phosphate dehydrogenase [NAD(+)] to synthesize sn-glycerol 3-phosphate. Second, the mitochondrial outer membrane enzyme glycerol-3-phosphate acyltransferase esterifies an acyl-group to the sn-1 position of sn-glycerol 3-phosphate to form 1-acyl-sn-glycerol 3-phosphate (lysophosphatidic acid or LPA). Third, the enzyme 1-acyl-sn-glycerol-3-phosphate acyltransferase converts LPA into phosphatidic acid (PA or 1,2-diacyl-sn-glycerol 3-phosphate) by esterifying an acyl-group to the sn-2 position of the glycerol backbone. PA is then transferred to the inner mitochondrial membrane to continue cardiolipin synthesis. Fourth, magnesium-dependent phosphatidate cytidylyltransferase catalyzes the conversion of PA into CDP-diacylglycerol. Fifth, CDP-diacylglycerol--glycerol-3-phosphate 3-phosphatidyltransferase synthesizes phosphatidylglycerophosphate (PGP). Sixth, phosphatidylglycerophosphatase and protein-tyrosine phosphatase dephosphorylates PGP to form phosphatidylglycerol (PG). Last, cardiolipin synthase catalyzes the synthesis of cardiolipin by transferring a phosphatidyl group from a second CDP-diacylglycerol to PG. It requires a divalent metal cation cofactor.

## References
PMID 16678169, PMID 21173190, PMID 22409430, PMID 18238778, PMID 16460752, PMID 24549054, PMID 7772607, PMID 14702039, PMID 17974005